Published model iNJ661m: Menaquinone Biosynthesis
Organism: Mycobacterium tuberculosis H37Rv
2 reactions and 1 gene.
The model file names no subsystems; reactions are grouped by the subsystem or pathway that their identifiers have in BiGG, VMH, KEGG or MetaCyc, so a group may be only a fragment of its pathway.

reaction | equation | compartment | EC | gene rule | PMID
1 4 dihydroxy 2 naphthoate octaprenyltransferase | 1-4-Dihydroxy-2-naphthoate + all-trans-Octaprenyl-diphosphate → 2-Demethylmenaquinone-6 + CO2 + H + Diphosphate | cytoplasm | - | menA | -
S adenosylmethione | 2-Demethylmenaquinone-6 + S-Adenosyl-L-methionine → S-Adenosyl-L-homocysteine + H + Menaquinone-6 | cytoplasm | - | - | -